Cardiolipin Biosynthesis CL(18:1(9Z)/16:0/18:0/20:5(5Z,8Z,11Z,14Z,17Z)) (SMP0651974)

Organism: Rattus norvegicus
Category: Metabolite Pathway / Metabolic
Propagated by homology from SMP0214093

Summary:
Cardiolipin (CL) is an important component of the inner mitochondrial membrane where it constitutes about 20% of the total lipid composition. It is essential for the optimal function of numerous enzymes that are involved in mitochondrial energy metabolism (Wikipedia). Cardiolipin biosynthesis occurs mainly in the mitochondria, but there also exists an alternative synthesis route for CDP-diacylglycerol that takes place in the endoplasmic reticulum. This second route may supplement this pathway. All membrane-localized enzymes are coloured dark green in the image. First, dihydroxyacetone phosphate (or glycerone phosphate) from glycolysis is used by the cytosolic enzyme glycerol-3-phosphate dehydrogenase [NAD(+)] to synthesize sn-glycerol 3-phosphate. Second, the mitochondrial outer membrane enzyme glycerol-3-phosphate acyltransferase esterifies an acyl-group to the sn-1 position of sn-glycerol 3-phosphate to form 1-acyl-sn-glycerol 3-phosphate (lysophosphatidic acid or LPA). Third, the enzyme 1-acyl-sn-glycerol-3-phosphate acyltransferase converts LPA into phosphatidic acid (PA or 1,2-diacyl-sn-glycerol 3-phosphate) by esterifying an acyl-group to the sn-2 position of the glycerol backbone. PA is then transferred to the inner mitochondrial membrane to continue cardiolipin synthesis. Fourth, magnesium-dependent phosphatidate cytidylyltransferase catalyzes the conversion of PA into CDP-diacylglycerol. Fifth, CDP-diacylglycerol--glycerol-3-phosphate 3-phosphatidyltransferase synthesizes phosphatidylglycerophosphate (PGP). Sixth, phosphatidylglycerophosphatase and protein-tyrosine phosphatase dephosphorylates PGP to form phosphatidylglycerol (PG). Last, cardiolipin synthase catalyzes the synthesis of cardiolipin by transferring a phosphatidyl group from a second CDP-diacylglycerol to PG. It requires a divalent metal cation cofactor.

References:
PMID 15057822, PMID 22673903, PMID 15489334, PMID 15632090